# Metabolic pathways - Escherichia coli B C3029 (part 10 of 10)
KEGG pathway ecob01100
Organism: Escherichia coli B C3029 (Prokaryotes > Bacteria > Enterobacteria > Escherichia)
Projected from a reference pathway through KEGG orthologs, so not all of it need apply to this organism.

Further reactions:
  (R)-S-Lactoylglutathione <=> Methylglyoxal. (R)-S-Lactoylglutathione <=> Glutathione + Methylglyoxal (R02530, EC 4.4.1.5). Catalysed by lactoylglutathione lyase: C3029_12615.
  Mannitol <=> D-Mannitol 1-phosphate. Protein N(pi)-phospho-L-histidine + Mannitol <=> Protein histidine + D-Mannitol 1-phosphate (R02704, EC 2.7.1.197). Catalysed by mannitol PTS system EIIA component: cmtB (C3029_18370); mannitol PTS system EIICBA or EIICB component: C3029_18375, C3029_22115.
  beta-D-Fructose 6-phosphate <=> alpha-D-Glucose 6-phosphate. alpha-D-Glucose 6-phosphate <=> beta-D-Fructose 6-phosphate (R02740, EC 5.3.1.9). Catalysed by glucose-6-phosphate isomerase: pgi.
  2-Deoxy-D-ribose 1-phosphate <=> 2-Deoxy-D-ribose 5-phosphate (R02749, EC 5.4.2.7). Catalysed by phosphopentomutase: C3029_03425, C3029_20915.
  2-Deoxy-D-ribose 5-phosphate <=> D-Glyceraldehyde 3-phosphate. 2-Deoxy-D-ribose 5-phosphate <=> D-Glyceraldehyde 3-phosphate + Acetaldehyde (R01066, EC 4.1.2.4). Catalysed by deoxyribose-phosphate aldolase: C3029_03435.
  2-Deoxy-D-ribose 5-phosphate <=> Deoxyribose. 2-Deoxy-D-ribose 5-phosphate + ADP <=> Deoxyribose + ATP (R02750, EC 2.7.1.15). Catalysed by ribokinase: C3029_00270.
  3-Oxoacyl-[acyl-carrier protein] <=> (3R)-3-Hydroxyacyl-[acyl-carrier protein]. (3R)-3-Hydroxyacyl-[acyl-carrier protein] + NADP+ <=> 3-Oxoacyl-[acyl-carrier protein] + NADPH + H+ (R02767, EC 1.1.1.100). Catalysed by 3-oxoacyl-[acyl-carrier protein] reductase: C3029_02740, fabG.
  (3R)-3-Hydroxyacyl-[acyl-carrier protein] <=> trans-2,3-Dehydroacyl-[acyl-carrier protein]. (3R)-3-Hydroxyacyl-[acyl-carrier protein] <=> trans-2,3-Dehydroacyl-[acyl-carrier protein] + H2O (R10208, EC 4.2.1.59). Catalysed by 3-hydroxyacyl-[acyl-carrier protein] dehydratase / trans-2-decenoyl-[acyl-carrier protein] isomerase: C3029_09185; 3-hydroxyacyl-[acyl-carrier-protein] dehydratase: C3029_04670.
  UDP-N-acetylmuramoyl-L-alanine <=> UDP-N-acetylmuramoyl-L-alanyl-D-glutamate. ATP + UDP-N-acetylmuramoyl-L-alanine + D-Glutamate <=> ADP + Orthophosphate + UDP-N-acetylmuramoyl-L-alanyl-D-glutamate (R02783, EC 6.3.2.9). Catalysed by UDP-N-acetylmuramoylalanine--D-glutamate ligase: murD (C3029_04190).
  UDP-N-acetylmuramoyl-L-alanyl-gamma-D-glutamyl-L-lysine <=> UDPMurNAc(oyl-L-Ala-D-gamma-Glu-L-Lys-D-Ala-D-Ala). ATP + UDP-N-acetylmuramoyl-L-alanyl-gamma-D-glutamyl-L-lysine + D-Alanyl-D-alanine <=> ADP + Orthophosphate + UDPMurNAc(oyl-L-Ala-D-gamma-Glu-L-Lys-D-Ala-D-Ala) (R04573, EC 6.3.2.10). Catalysed by UDP-N-acetylmuramoyl-tripeptide--D-alanyl-D-alanine ligase: murF.
  UDPMurNAc(oyl-L-Ala-D-gamma-Glu-L-Lys-D-Ala-D-Ala) <=> MurAc(oyl-L-Ala-D-gamma-Glu-L-Lys-D-Ala-D-Ala)-diphospho-undecaprenol. UDPMurNAc(oyl-L-Ala-D-gamma-Glu-L-Lys-D-Ala-D-Ala) + di-trans,poly-cis-Undecaprenyl phosphate <=> UMP + MurAc(oyl-L-Ala-D-gamma-Glu-L-Lys-D-Ala-D-Ala)-diphospho-undecaprenol (R05629, EC 2.7.8.13). Catalysed by phospho-N-acetylmuramoyl-pentapeptide-transferase: mraY.
  MurAc(oyl-L-Ala-D-gamma-Glu-L-Lys-D-Ala-D-Ala)-diphospho-undecaprenol <=> Undecaprenyl-diphospho-N-acetylmuramoyl-(N-acetylglucosamine)-L-alanyl-gamma-D-glutamyl-L-lysyl-D-alanyl-D-alanine. MurAc(oyl-L-Ala-D-gamma-Glu-L-Lys-D-Ala-D-Ala)-diphospho-undecaprenol + UDP-N-acetyl-alpha-D-glucosamine <=> Undecaprenyl-diphospho-N-acetylmuramoyl-(N-acetylglucosamine)-L-alanyl-gamma-D-glutamyl-L-lysyl-D-alanyl-D-alanine + UDP (R05662, EC 2.4.1.227). Catalysed by UDP-N-acetylglucosamine--N-acetylmuramyl-(pentapeptide) pyrophosphoryl-undecaprenol N-acetylglucosamine transferase: murG.
  XTP <=> Xanthosine 5'-phosphate. XTP + H2O <=> Xanthosine 5'-phosphate + Diphosphate (R02720, EC 3.6.1.66). Catalysed by XTP/dITP diphosphohydrolase: C3029_18715.
  Pantetheine <=> Pantetheine 4'-phosphate. ATP + Pantetheine <=> ADP + Pantetheine 4'-phosphate (R02971, EC 2.7.1.33). Catalysed by type I pantothenate kinase: C3029_01500.
  UDP-N-acetylmuramoyl-L-alanine <=> UDP-N-acetylmuramate. ATP + UDP-N-acetylmuramate + L-Alanine <=> ADP + Orthophosphate + UDP-N-acetylmuramoyl-L-alanine (R03193, EC 6.3.2.8). Catalysed by UDP-N-acetylmuramate--alanine ligase: C3029_04205.
  O-Acetyl-L-homoserine <=> L-Cystathionine. O-Acetyl-L-homoserine + L-Cysteine <=> L-Cystathionine + Acetate (R03217, EC 2.5.1.48). Catalysed by cystathionine gamma-synthase: C3029_01320.
  Pseudouridine <=> Pseudouridine 5'-phosphate. ATP + Pseudouridine <=> ADP + Pseudouridine 5'-phosphate (R03315, EC 2.7.1.83). Catalysed by pseudouridine kinase: C3029_15015.
  (R)-3-(4-Hydroxyphenyl)lactate <=> 3-(4-Hydroxyphenyl)pyruvate. (R)-3-(4-Hydroxyphenyl)lactate + NAD+ <=> 3-(4-Hydroxyphenyl)pyruvate + NADH + H+ (R03337, EC 1.1.1.237). Catalysed by hydroxycarboxylate dehydrogenase B: C3029_08270.
  (R)-3-(4-Hydroxyphenyl)lactate <=> 3-(4-Hydroxyphenyl)pyruvate. (R)-3-(4-Hydroxyphenyl)lactate + NADP+ <=> 3-(4-Hydroxyphenyl)pyruvate + NADPH + H+ (R03339, EC 1.1.1.237). Catalysed by hydroxycarboxylate dehydrogenase B: C3029_08270.
  3-(2,3-Dihydroxyphenyl)propanoate <=> 2-Hydroxy-6-oxonona-2,4-diene-1,9-dioate. 3-(2,3-Dihydroxyphenyl)propanoate + Oxygen <=> 2-Hydroxy-6-oxonona-2,4-diene-1,9-dioate (R04376, EC 1.13.11.16). Catalysed by 2,3-dihydroxyphenylpropionate 1,2-dioxygenase: mhpB.
  2',3'-Cyclic AMP <=> 3'-AMP. 2',3'-Cyclic AMP + H2O <=> 3'-AMP (R03537, EC 3.1.4.16). Catalysed by 2',3'-cyclic-nucleotide 2'-phosphodiesterase / 3'-nucleotidase: cpdB (C3029_02785).
  3'-AMP <=> Adenosine. 3'-AMP + H2O <=> Adenosine + Orthophosphate (R01562, EC 3.1.3.6). Catalysed by 2',3'-cyclic-nucleotide 2'-phosphodiesterase / 3'-nucleotidase: cpdB; 5'/3'-nucleotidase: surE.
  2',3'-Cyclic UMP <=> 3'-UMP. 2',3'-Cyclic UMP + H2O <=> 3'-UMP (R03538, EC 3.1.4.16). Catalysed by 2',3'-cyclic-nucleotide 2'-phosphodiesterase / 3'-nucleotidase: cpdB.
  3'-UMP <=> Uridine. 3'-UMP + H2O <=> Uridine + Orthophosphate (R01877, EC 3.1.3.6). Catalysed by 2',3'-cyclic-nucleotide 2'-phosphodiesterase / 3'-nucleotidase: cpdB; 5'/3'-nucleotidase: surE.
  Cyanate <=> Carbamate. Cyanate + H+ + HCO3- <=> CO2 + Carbamate (R03546, EC 4.2.1.104). Catalysed by cyanate lyase: C3029_05295.
  Carbamate <=> Carbamoyl phosphate. ATP + Carbamate <=> ADP + Carbamoyl phosphate (R01395, EC 2.7.2.2, 6.3.5.5). Catalysed by carbamate kinase: C3029_00690, C3029_05215, C3029_06205, C3029_18300; carbamoyl-phosphate synthase large subunit: carB; carbamoyl-phosphate synthase small subunit: C3029_03910.
  D-Allose <=> D-Allose 6-phosphate. ATP + D-Allose <=> ADP + D-Allose 6-phosphate (R03576, EC 2.7.1.55). Catalysed by allose kinase: C3029_02090.
  D-Allose 6-phosphate <=> D-Allulose 6-phosphate (R09030, EC 5.3.1.6). Catalysed by ribose 5-phosphate isomerase B: C3029_02120.
  D-Allulose 6-phosphate <=> D-Fructose 6-phosphate (R09031, EC 5.1.3.-). Catalysed by D-allulose-6-phosphate 3-epimerase: C3029_02095.
  L-Selenocysteine <=> L-Alanine + Hydrogen selenide. L-Selenocysteine + Reduced acceptor <=> Hydrogen selenide + L-Alanine + Acceptor (R03599, EC 4.4.1.16). Catalysed by cysteine desulfurase / selenocysteine lyase: C3029_12765.
  Hydrogen selenide <=> Selenophosphoric acid. ATP + Hydrogen selenide + H2O <=> AMP + Selenophosphoric acid + Orthophosphate (R03595, EC 2.7.9.3). Catalysed by selenide, water dikinase: C3029_13215.
  Selenophosphoric acid <=> L-Selenocysteinyl-tRNA(Sec). L-Seryl-tRNA(Sec) + Selenophosphoric acid <=> L-Selenocysteinyl-tRNA(Sec) + Orthophosphate (R08219, EC 2.9.1.1). Catalysed by L-seryl-tRNA(Ser) seleniumtransferase: C3029_22070.
  Linoleate <=> Phosphatidylcholine. Phosphatidylcholine + H2O <=> 1-Acyl-sn-glycero-3-phosphocholine + Linoleate (R07064, EC 3.1.1.4). Catalysed by phospholipase A1/A2: C3029_00630.
  Glutaminyl-tRNA <=> L-Glutamine. ATP + L-Glutamine + tRNA(Gln) <=> AMP + Diphosphate + Glutaminyl-tRNA (R03652, EC 6.1.1.18). Catalysed by glutaminyl-tRNA synthetase: C3029_07005.
  Aminoacetone <=> Methylglyoxal. Aminoacetone + H2O + Oxygen <=> Methylglyoxal + Ammonia + Hydrogen peroxide (R02529, EC 1.4.3.21). Catalysed by primary-amine oxidase: tynA.
  Phylloquinone <=> Phylloquinol. Phylloquinone + NADH + H+ <=> Phylloquinol + NAD+ (R03816, EC 1.6.5.2). Catalysed by NAD(P)H dehydrogenase (quinone): C3029_09460; NAD(P)H dehydrogenase (quinone): C3029_02775.
  2',3'-Cyclic CMP <=> 3'-CMP. 2',3'-Cyclic CMP + H2O <=> 3'-CMP (R03929, EC 3.1.4.16). Catalysed by 2',3'-cyclic-nucleotide 2'-phosphodiesterase / 3'-nucleotidase: cpdB.
  3'-CMP <=> Cytidine. 3'-CMP + H2O <=> Cytidine + Orthophosphate (R02370, EC 3.1.3.6). Catalysed by 2',3'-cyclic-nucleotide 2'-phosphodiesterase / 3'-nucleotidase: cpdB; 5'/3'-nucleotidase: surE.
  3-Hydroxyisovaleryl-CoA <=> 3-Methylcrotonyl-CoA. 3-Hydroxyisovaleryl-CoA <=> 3-Methylcrotonyl-CoA + H2O (R04137, EC 4.2.1.17). Catalysed by 3-hydroxyacyl-CoA dehydrogenase / enoyl-CoA hydratase / 3-hydroxybutyryl-CoA epimerase: fadJ; 3-hydroxyacyl-CoA dehydrogenase / enoyl-CoA hydratase / 3-hydroxybutyryl-CoA epimerase / enoyl-CoA isomerase: fadB.
  alpha-D-Galactosyl-(1->4)-beta-D-galactosyl-(1->4)-beta-D-glucosyl-(1<->1)-ceramide <=> Lactosylceramide. alpha-D-Galactosyl-(1->4)-beta-D-galactosyl-(1->4)-beta-D-glucosyl-(1<->1)-ceramide + H2O <=> D-Galactose + Lactosylceramide (R03618, EC 3.2.1.22). Catalysed by alpha-galactosidase: C3029_02270.
  (2S,3S)-3-Hydroxy-2-methylbutanoyl-CoA <=> 2-Methylacetoacetyl-CoA. (2S,3S)-3-Hydroxy-2-methylbutanoyl-CoA + NAD+ <=> 2-Methylacetoacetyl-CoA + NADH + H+ (R04203, EC 1.1.1.35). Catalysed by 3-hydroxyacyl-CoA dehydrogenase / enoyl-CoA hydratase / 3-hydroxybutyryl-CoA epimerase: fadJ; 3-hydroxyacyl-CoA dehydrogenase / enoyl-CoA hydratase / 3-hydroxybutyryl-CoA epimerase / enoyl-CoA isomerase: fadB.
  (2S,3S)-3-Hydroxy-2-methylbutanoyl-CoA <=> 2-Methylbut-2-enoyl-CoA. (2S,3S)-3-Hydroxy-2-methylbutanoyl-CoA <=> 2-Methylbut-2-enoyl-CoA + H2O (R04204, EC 4.2.1.17). Catalysed by 3-hydroxyacyl-CoA dehydrogenase / enoyl-CoA hydratase / 3-hydroxybutyryl-CoA epimerase: fadJ; 3-hydroxyacyl-CoA dehydrogenase / enoyl-CoA hydratase / 3-hydroxybutyryl-CoA epimerase / enoyl-CoA isomerase: fadB.
  3-(3-Hydroxyphenyl)propanoic acid <=> 3-(2,3-Dihydroxyphenyl)propanoate. 3-(3-Hydroxyphenyl)propanoic acid + Oxygen + NADH + H+ <=> 3-(2,3-Dihydroxyphenyl)propanoate + H2O + NAD+ (R06786, EC 1.14.13.127). Catalysed by 3-(3-hydroxy-phenyl)propionate hydroxylase: mhpA.
  Phenylpropanoate <=> cis-3-(Carboxy-ethyl)-3,5-cyclo-hexadiene-1,2-diol. Phenylpropanoate + Oxygen + NADH + H+ <=> cis-3-(Carboxy-ethyl)-3,5-cyclo-hexadiene-1,2-diol + NAD+ (R06782, EC 1.14.12.19). Catalysed by 3-phenylpropionate/trans-cinnamate dioxygenase ferredoxin reductase component: C3029_16800; 3-phenylpropionate/trans-cinnamate dioxygenase subunit alpha: C3029_16780; 3-phenylpropionate/trans-cinnamate dioxygenase subunit beta: C3029_16785; 3-phenylpropionate/trans-cinnamate dioxygenase ferredoxin component: C3029_16790.
  cis-3-(Carboxy-ethyl)-3,5-cyclo-hexadiene-1,2-diol <=> 3-(2,3-Dihydroxyphenyl)propanoate. cis-3-(Carboxy-ethyl)-3,5-cyclo-hexadiene-1,2-diol + NAD+ <=> 3-(2,3-Dihydroxyphenyl)propanoate + NADH + H+ (R06784, EC 1.3.1.87). Catalysed by 2,3-dihydroxy-2,3-dihydrophenylpropionate dehydrogenase: C3029_16795.
  L-Selenocysteine <=> L-Selenocystathionine. O-Phosphorylhomoserine + L-Selenocysteine <=> L-Selenocystathionine + Orthophosphate (R04944, EC 2.5.1.48). Catalysed by cystathionine gamma-synthase: C3029_01320.
  L-Selenocystathionine <=> Selenohomocysteine. L-Selenocystathionine + H2O <=> Selenohomocysteine + Ammonia + Pyruvate (R04941, EC 4.4.1.13). Catalysed by cysteine-S-conjugate beta-lyase: C3029_19035; cysteine-S-conjugate beta-lyase: C3029_12460.
  Selenohomocysteine <=> L-Selenomethionine. Selenohomocysteine + 5-Methyltetrahydropteroyltri-L-glutamate <=> L-Selenomethionine + Tetrahydropteroyltri-L-glutamate (R09365, EC 2.1.1.13, 2.1.1.14). Catalysed by 5-methyltetrahydrofolate--homocysteine methyltransferase: metH; 5-methyltetrahydropteroyltriglutamate--homocysteine methyltransferase: C3029_00670.
  L-Selenomethionine <=> Selenomethionyl-tRNA(Met). ATP + L-Selenomethionine + tRNA(Met) <=> AMP + Diphosphate + Selenomethionyl-tRNA(Met) (R04773, EC 6.1.1.10). Catalysed by methionyl-tRNA synthetase: metG (C3029_14745).
  L-Selenocysteine <=> L-Selenocystathionine. O-Succinyl-L-homoserine + L-Selenocysteine <=> L-Selenocystathionine + Succinate (R04946, EC 2.5.1.48). Catalysed by cystathionine gamma-synthase: C3029_01320.
  D-Urobilinogen <=> Bilirubin beta-diglucuronide. Bilirubin beta-diglucuronide + 2 H2O + 3 Reduced acceptor <=> D-Urobilinogen + 2 D-Glucuronate + 3 Acceptor (R04979, EC 3.2.1.31). Catalysed by beta-glucuronidase: C3029_12435.
  2',3'-Cyclic GMP <=> Guanosine 3'-phosphate. 2',3'-Cyclic GMP + H2O <=> Guanosine 3'-phosphate (R05135, EC 3.1.4.16). Catalysed by 2',3'-cyclic-nucleotide 2'-phosphodiesterase / 3'-nucleotidase: cpdB.
  Guanosine 3'-phosphate <=> Guanosine. Guanosine 3'-phosphate + H2O <=> Guanosine + Orthophosphate (R02148, EC 3.1.3.6). Catalysed by 2',3'-cyclic-nucleotide 2'-phosphodiesterase / 3'-nucleotidase: cpdB; 5'/3'-nucleotidase: surE.
  trans-3-Chloroallyl aldehyde <=> trans-3-Chloro-2-propene-1-ol. trans-3-Chloro-2-propene-1-ol + NAD+ <=> trans-3-Chloroallyl aldehyde + NADH + H+ (R05233, EC 1.1.1.1). Catalysed by S-(hydroxymethyl)glutathione dehydrogenase / alcohol dehydrogenase: C3029_05385; acetaldehyde dehydrogenase / alcohol dehydrogenase: C3029_10605; alcohol dehydrogenase, propanol-preferring: adhP; alcohol dehydrogenase: C3029_22060.
  cis-3-Chloroallyl aldehyde <=> cis-3-Chloro-2-propene-1-ol. cis-3-Chloro-2-propene-1-ol + NAD+ <=> cis-3-Chloroallyl aldehyde + NADH + H+ (R05234, EC 1.1.1.1). Catalysed by S-(hydroxymethyl)glutathione dehydrogenase / alcohol dehydrogenase: C3029_05385; acetaldehyde dehydrogenase / alcohol dehydrogenase: C3029_10605; alcohol dehydrogenase, propanol-preferring: adhP; alcohol dehydrogenase: C3029_22060.
  cis-2-Chloro-4-carboxymethylenebut-2-en-1,4-olide <=> 2-Chloromaleylacetate. cis-2-Chloro-4-carboxymethylenebut-2-en-1,4-olide + H2O <=> 2-Chloromaleylacetate (R05511, EC 3.1.1.45). Catalysed by carboxymethylenebutenolidase: C3029_00720, C3029_19000.
  Biuret <=> Urea-1-carboxylate. Biuret + H2O <=> Urea-1-carboxylate + Ammonia (R05563, EC 3.5.1.84). Catalysed by biuret amidohydrolase: C3029_00710.
  D-Galactarate <=> 5-Dehydro-4-deoxy-D-glucarate. D-Galactarate <=> 5-Dehydro-4-deoxy-D-glucarate + H2O (R05608, EC 4.2.1.42). Catalysed by galactarate dehydratase: garD (C3029_19635).
  Reduced riboflavin <=> Riboflavin. Reduced riboflavin + NADP+ <=> Riboflavin + NADPH + H+ (R05707, EC 1.5.1.41). Catalysed by NAD(P)H-flavin reductase: fre.
  D-Sorbitol <=> Sorbitol 6-phosphate. Protein N(pi)-phospho-L-histidine + D-Sorbitol <=> Protein histidine + Sorbitol 6-phosphate (R05820, EC 2.7.1.198). Catalysed by glucitol/sorbitol PTS system EIIA component: C3029_17480; glucitol/sorbitol PTS system EIIB component: srlE (C3029_17475); glucitol/sorbitol PTS system EIIC component: srlA (C3029_17470).
  Sorbitol 6-phosphate <=> Sorbose 1-phosphate. Sorbitol 6-phosphate + NADP+ <=> Sorbose 1-phosphate + NADPH + H+ (R03234, EC 1.1.1.-). Catalysed by L-sorbose 1-phosphate reductase: C3029_18380.
  Sorbitol 6-phosphate <=> D-Fructose 6-phosphate. Sorbitol 6-phosphate + NAD+ <=> D-Fructose 6-phosphate + NADH + H+ (R07133, EC 1.1.1.140). Catalysed by sorbitol-6-phosphate 2-dehydrogenase: C3029_17485.
  L-Allothreonine <=> Glycine. L-Allothreonine <=> Glycine + Acetaldehyde (R06171, EC 4.1.2.48). Catalysed by threonine aldolase: C3029_08760.
  (R,R)-Tartaric acid <=> 2-Hydroxy-3-oxosuccinate. (R,R)-Tartaric acid + NAD+ <=> 2-Hydroxy-3-oxosuccinate + NADH + H+ (R06180, EC 1.1.1.93). Catalysed by tartrate dehydrogenase/decarboxylase / D-malate dehydrogenase: C3029_13420.
  Quinate <=> 3-Dehydroquinate. Quinate + NADP+ <=> 3-Dehydroquinate + NADPH + H+ (R06846, EC 1.1.1.282). Catalysed by quinate/shikimate dehydrogenase: C3029_12830.
  1-(1-Alkenyl)-sn-glycero-3-phosphoethanolamine <=> O-1-Alk-1-enyl-2-acyl-sn-glycero-3-phosphoethanolamine. O-1-Alk-1-enyl-2-acyl-sn-glycero-3-phosphoethanolamine + H2O <=> 1-(1-Alkenyl)-sn-glycero-3-phosphoethanolamine + Carboxylate (R07379, EC 3.1.1.4). Catalysed by phospholipase A1/A2: C3029_00630.
  (R)-Lipoate <=> Lipoyl-AMP. ATP + (R)-Lipoate <=> Diphosphate + Lipoyl-AMP (R07770, EC 6.3.1.20). Catalysed by lipoate---protein ligase: lplA.
  4-Fluoromuconolactone <=> 2-Maleylacetate. 4-Fluoromuconolactone + H2O <=> 2-Maleylacetate + Hydrofluoric acid (R08121, EC 3.1.1.45). Catalysed by carboxymethylenebutenolidase: C3029_00720, C3029_19000.
  N-Acetyl-D-galactosamine <=> N-Acetyl-D-galactosamine 6-phosphate. N-Acetyl-D-galactosamine + Protein N(pi)-phospho-L-histidine <=> N-Acetyl-D-galactosamine 6-phosphate + Protein histidine (R08366, EC 2.7.1.-). Catalysed by N-acetylgalactosamine PTS system EIIA component: C3029_19675; N-acetylgalactosamine PTS system EIIB component: C3029_19660; N-acetylgalactosamine PTS system EIIC component: C3029_19665; N-acetylgalactosamine PTS system EIID component: C3029_19670.
  N-Acetyl-D-galactosamine 6-phosphate <=> D-Galactosamine 6-phosphate. N-Acetyl-D-galactosamine 6-phosphate + H2O <=> D-Galactosamine 6-phosphate + Acetate (R05168, EC 3.5.1.-). Catalysed by N-acetylgalactosamine-6-phosphate deacetylase: C3029_19680.
  D-Galactosamine <=> D-Galactosamine 6-phosphate. D-Galactosamine + Protein N(pi)-phospho-L-histidine <=> D-Galactosamine 6-phosphate + Protein histidine (R08367, EC 2.7.1.-). Catalysed by N-acetylgalactosamine PTS system EIIA component: C3029_19675; galactosamine PTS system EIIB component: C3029_19695; galactosamine PTS system EIIC component: C3029_19700; galactosamine PTS system EIID component: C3029_19705.
  Reduced riboflavin <=> Riboflavin. Reduced riboflavin + NAD+ <=> Riboflavin + NADH + H+ (R09750, EC 1.5.1.41). Catalysed by NAD(P)H-flavin reductase: fre.
  Linamarin <=> Acetone cyanohydrin. Linamarin + H2O <=> Acetone cyanohydrin + beta-D-Glucose (R10040, EC 3.2.1.21). Catalysed by beta-glucosidase: C3029_14835.
  Biotin sulfoxide <=> Biotin. Biotin sulfoxide + NADPH + H+ <=> Biotin + NADP+ + H2O (R10127, EC 1.-.-.-). Catalysed by biotin/methionine sulfoxide reductase: C3029_21835.
  Propane-1,2-diol <=> Hydroxyacetone. Propane-1,2-diol + NAD+ <=> Hydroxyacetone + NADH + H+ (R10717, EC 1.1.1.6). Catalysed by glycerol dehydrogenase: gldA.
  L-Allothreonine <=> L-2-Amino-3-oxobutanoic acid. L-Allothreonine + NADP+ <=> L-2-Amino-3-oxobutanoic acid + NADPH + H+ (R10851, EC 1.1.1.381). Catalysed by 3-hydroxy acid dehydrogenase / malonic semialdehyde reductase: C3029_12080.
  (S)-2-Aminobutanoate <=> 2-Oxobutanoate. (S)-2-Aminobutanoate + 2-Oxoglutarate <=> 2-Oxobutanoate + L-Glutamate (R10991, EC 2.6.1.42). Catalysed by branched-chain amino acid aminotransferase: C3029_00350.
  (S)-2-Aminobutanoate <=> gamma-L-Glutamyl-L-2-aminobutyrate. ATP + L-Glutamate + (S)-2-Aminobutanoate <=> ADP + Orthophosphate + gamma-L-Glutamyl-L-2-aminobutyrate (R10993, EC 6.3.2.2). Catalysed by glutamate---cysteine ligase: C3029_17395.
  gamma-L-Glutamyl-L-2-aminobutyrate <=> Ophthalmate. ATP + gamma-L-Glutamyl-L-2-aminobutyrate + Glycine <=> ADP + Orthophosphate + Ophthalmate (R10994, EC 6.3.2.3). Catalysed by glutathione synthase: C3029_18680.
  (R)-Lipoate <=> Enzyme N6-(lipoyl)lysine. ATP + (R)-Lipoate + [Lipoyl-carrier protein]-L-lysine <=> Protein N6-(lipoyl)lysine + AMP + Diphosphate (R11143, EC 6.3.1.20). Catalysed by lipoate---protein ligase: lplA.
  H. pylori KDO2-lipid IVA <=> Stearoyl-KDO2-lipid IVA. Octadecanoyl-[acyl-carrier protein] + H. pylori KDO2-lipid IVA <=> Stearoyl-KDO2-lipid IVA + Acyl-carrier protein (R12193, EC 2.3.1.-). Catalysed by Kdo2-lipid IVA lauroyltransferase/acyltransferase: C3029_09725.
  Acyl-[acyl-carrier protein] <=> Acyl phosphate. Acyl-[acyl-carrier protein] + Orthophosphate <=> Acyl phosphate + Acyl-carrier protein (R12240, EC 2.3.1.274). Catalysed by phosphate acyltransferase: C3029_09905.
  (R)-Lipoate <=> Lipoylprotein. ATP + (R)-Lipoate + Glycine cleavage system H <=> Lipoylprotein + AMP + Diphosphate (R12433, EC 6.3.1.20). Catalysed by lipoate---protein ligase: lplA.
  Dihydrolipoate <=> Dihydrolipoyl-AMP. ATP + Dihydrolipoate <=> Dihydrolipoyl-AMP + Diphosphate (R12434). Catalysed by lipoate---protein ligase: lplA.
  Daidzin <=> Daidzein. Daidzin + H2O <=> Daidzein + beta-D-Glucose (R13051, EC 3.2.1.21). Catalysed by beta-glucosidase: C3029_14835.
  Triuret <=> 1-Carboxybiuret. Triuret + H2O <=> 1-Carboxybiuret + Ammonia (R13636, EC 3.5.2.-). Catalysed by triuret hydrolase: C3029_00710.
  Acyl-[acyl-carrier protein] + Malonyl-[acyl-carrier protein] <=> 3-Oxoacyl-[acyl-carrier protein] + CO2 + Acyl-carrier protein (R02768, EC 2.3.1.179, 2.3.1.41). Catalysed by 3-oxoacyl-[acyl-carrier-protein] synthase I: C3029_15800; 3-oxoacyl-[acyl-carrier-protein] synthase II: C3029_09930.

Other genes on the map:
  C3029_07320: cyd operon protein YbgT [K00424; EC 7.1.1.7]
  C3029_00185: ATP synthase F0F1 subunit A [K02108]
  C3029_00175: ATP F0F1 synthase subunit B [K02109]
  C3029_00180: ATP F0F1 synthase subunit C [K02110]
  C3029_00165: ATP synthase subunit alpha [K02111; EC 7.1.2.2, 7.2.2.1]
  C3029_00155: ATP synthase subunit beta [K02112; EC 7.1.2.2, 7.2.2.1]
  C3029_00170: ATP F0F1 synthase subunit delta [K02113]
  atpC (C3029_00150): ATP synthase F0F1 subunit epsilon [K02114]
  C3029_00160: F0F1 ATP synthase subunit gamma [K02115]
  C3029_05745: cytochrome o ubiquinol oxidase subunit III [K02299]
  C3029_05740: cytochrome o ubiquinol oxidase subunit IV [K02300]
  fucU (C3029_17990): L-fucose mutarotase [K02431; EC 5.1.3.29]
  nagB (C3029_06995): glucosamine-6-phosphate deaminase [K02564; EC 3.5.99.6]
  C3029_22235: ADP-heptose--LPS heptosyltransferase [K02841; EC 2.4.99.23]
  C3029_22230: ADP-heptose--LPS heptosyltransferase [K02843; EC 2.4.99.24]
  C3029_22285: glucosyltransferase I RfaG [K02844; EC 2.4.1.-]
  C3029_22240: ligase [K02847; EC 2.4.99.26]
  C3029_22280: heptose kinase [K02848; EC 2.7.1.235]
  C3029_22290: lipopolysaccharide core heptosyltransferase RfaQ [K02849; EC 2.4.99.25]
  C3029_22255: lipopolysaccharide biosynthesis protein [K02850; EC 2.7.1.-]
  C3029_22275: lipopolysaccharide 1,3-galactosyltransferase [K03275; EC 2.4.1.-]
  C3029_09420: trimethylamine N-oxide reductase cytochrome c-type subunit [K03532]
  torD (C3029_09430): molecular chaperone TorD [K03533]
  C3029_04170: cell division protein FtsI [K03587; EC 3.4.16.4]
  mtgA (C3029_20050): monofunctional biosynthetic peptidoglycan transglycosylase [K03814; EC 2.4.99.28]
  C3029_10000: NADH dehydrogenase [K03885; EC 1.6.5.9]
  mrcB (C3029_04500): penicillin-binding protein 1B [K05365; EC 2.4.99.28, 3.4.16.4]
  mrcA (C3029_20995): penicillin-binding protein 1A [K05366; EC 2.4.99.28, 3.4.16.4]
  C3029_16675: penicillin-binding protein 1C [K05367; EC 2.4.99.28]
  C3029_06800: penicillin-binding protein 2 [K05515; EC 3.4.16.4]
  C3029_06785: D-alanyl-D-alanine carboxypeptidase [K07258; EC 3.4.16.4]
  C3029_08465: peptidase M15 [K07258; EC 3.4.16.4]
  C3029_14215: D-alanyl-D-alanine carboxypeptidase [K07258; EC 3.4.16.4]
  C3029_19920: D-alanyl-D-alanine carboxypeptidase [K07259; EC 3.4.16.4, 3.4.21.-]
  C3029_13825: cytochrome C [K07821]
  C3029_00990: alpha-glucosidase [K15922; EC 3.2.1.199]
  C3029_09325: hypothetical protein [K22501; EC 7.1.1.7]
  C3029_19790: hypothetical protein [K24843]
  C3029_18870: short-chain dehydrogenase [K28561; EC 1.-.-.-]
  C3029_10280: isomerase/hydrolase [K29029; EC 5.3.2.2]

Modules complete in this genome:
  Valine/isoleucine biosynthesis, pyruvate => valine / 2-oxobutanoate => isoleucine (M00019)
  Serine biosynthesis, glycerate-3P => serine (M00020)
  Cysteine biosynthesis, serine => cysteine (M00021)
  Shikimate pathway, phosphoenolpyruvate + erythrose-4P => chorismate (M00022)
  Tryptophan biosynthesis, chorismate => tryptophan (M00023)
  Phenylalanine biosynthesis, chorismate => phenylpyruvate => phenylalanine (M00024)
  Tyrosine biosynthesis, chorismate => HPP => tyrosine (M00025)
  GABA (gamma-Aminobutyrate) shunt (M00027)
  Riboflavin biosynthesis, plants and bacteria, GTP => riboflavin/FMN/FAD (M00125)
  Tetrahydrofolate biosynthesis, GTP => THF (M00126)
  Fumarate reductase, prokaryotes (M00150)
  C10-C20 isoprenoid biosynthesis, bacteria (M00364)
  Histidine biosynthesis, PRPP => histidine (M00026)
  Ornithine biosynthesis, glutamate => ornithine (M00028)
  Thiamine biosynthesis, prokaryotes, AIR (+ DXP/tyrosine) => TMP/TPP (M00127)
  De novo purine biosynthesis, PRPP + glutamine => IMP (M00048)
  Adenine ribonucleotide biosynthesis, IMP => ADP,ATP (M00049)
  Guanine ribonucleotide biosynthesis, IMP => GDP,GTP (M00050)
  De novo pyrimidine biosynthesis, glutamine (+ PRPP) => UMP (M00051)
  Pyrimidine ribonucleotide biosynthesis, UMP => UDP/UTP,CDP/CTP (M00052)
  Deoxyribonucleotide biosynthesis, ADP/GDP/CDP/UDP => dATP/dGTP/dCTP/dUTP (M00053)
  beta-Oxidation, acyl-CoA synthesis (M00086)
  Polyamine biosynthesis, arginine => agmatine => putrescine => spermidine (M00133)
  GABA biosynthesis, prokaryotes, putrescine => GABA (M00136)
  KDO2-lipid A biosynthesis, Raetz pathway, LpxL-LpxM type (M00060)
  Glucuronate degradation, glucuronate => pyruvate + glyceraldehyde-3P (M00061)
  CMP-KDO biosynthesis, ribulose-5P => CMP-KDO (M00063)
  ADP-LDmanHep biosynthesis, sedoheptulose-7P => ADP-LDmanHep (M00064)
  Cytochrome bd ubiquinol oxidase (M00153)
  NADH:quinone oxidoreductase, prokaryotes (M00144)
  Succinate dehydrogenase, prokaryotes (M00149)
  Citrate cycle, first carbon oxidation, oxaloacetate => 2-oxoglutarate (M00010)
  Citrate cycle, second carbon oxidation, 2-oxoglutarate => oxaloacetate (M00011)
  Glyoxylate cycle (M00012)
  Glycolysis, core module involving three-carbon compounds (M00002)
  Gluconeogenesis, oxaloacetate => fructose-6P (M00003)
  PRPP biosynthesis, ribose-5P => PRPP (M00005)
  Glycolysis (Embden-Meyerhof pathway), glucose => pyruvate (M00001)
  NAD biosynthesis, aspartate => quinolinate => NAD (M00115)
  Menaquinone biosynthesis, chorismate (+ polyprenyl-PP) => menaquinol (M00116)
  Ubiquinone biosynthesis, prokaryotes, chorismate (+ polyprenyl-PP) => ubiquinol (M00117)
  Glutathione biosynthesis, glutamate => glutathione (M00118)
  Pantothenate biosynthesis, valine/L-aspartate => pantothenate (M00119)
  Pentose phosphate pathway, non-oxidative phase, fructose-6P => ribose-5P (M00007)
  Citrate cycle (TCA cycle, Krebs cycle) (M00009)
  Proline biosynthesis, glutamate => proline (M00015)
  Lysine biosynthesis, succinyl-DAP pathway, aspartate => lysine (M00016)
  Methionine biosynthesis, aspartate => homoserine => methionine (M00017)
  Threonine biosynthesis, aspartate => homoserine => threonine (M00018)
  Coenzyme A biosynthesis, pantothenate => CoA (M00120)
  Heme biosynthesis, plants and bacteria, glutamate => heme (M00121)
  Biotin biosynthesis, pimeloyl-ACP/CoA => biotin (M00123)
  Pyridoxal phosphate biosynthesis, erythrose-4P => pyridoxal-P (M00124)
  C5 isoprenoid biosynthesis, non-mevalonate pathway (M00096)
  Assimilatory sulfate reduction, sulfate => H2S (M00176)
  Trans-cinnamate degradation, trans-cinnamate => acetyl-CoA (M00545)
  UDP-Glc biosynthesis, Glc => UDP-Glc (M00549)
  Ascorbate degradation, ascorbate => D-xylulose-5P (M00550)
  Galactonate degradation, De Ley-Doudoroff pathway, galactonate => glycerate-3P (M00552)
  Betaine biosynthesis, choline => betaine (M00555)
  Glycine cleavage system (M00621)
  Und-P-alpha-L-Ara4N biosynthesis, UDP-Glc => UDP-L-Ara4FN => Und-P-alpha-L-Ara4N (M00761)
  Cytochrome o ubiquinol oxidase (M00417)
  Dissimilatory nitrate reduction, nitrate => ammonia (M00530)
  Isoleucine biosynthesis, threonine => 2-oxobutanoate => isoleucine (M00570)
  Pimeloyl-ACP biosynthesis, BioC-BioH pathway, malonyl-ACP => pimeloyl-ACP (M00572)
  Galacturonate degradation, bacteria, galacturonate => pyruvate + glyceraldehyde-3P (M00631)
  F-type ATPase, prokaryotes and chloroplasts (M00157)
  Phosphate acetyltransferase-acetate kinase pathway, acetyl-CoA => acetate (M00579)
  Leucine biosynthesis, 2-oxoisovalerate => 2-oxoisocaproate (M00432)
  Fatty acid biosynthesis, initiation (M00082)
  Fatty acid biosynthesis, elongation (M00083)
  CAM (Crassulacean acid metabolism), dark (M00168)
  Pyruvate oxidation, pyruvate => acetyl-CoA (M00307)
  beta-Oxidation (M00087)
  Phosphatidylethanolamine (PE) biosynthesis, PA => PS => PE (M00093)
  Arginine biosynthesis, ornithine => arginine (M00844)
  Siroheme biosynthesis, glutamyl-tRNA => siroheme (M00846)
  Glycogen degradation, glycogen => glucose-6P (M00855)
  dTDP-L-Rha biosynthesis, Glc-1P => dTDP-L-Rha (M00793)
  Glycogen biosynthesis, glucose-1P => glycogen/starch (M00854)
  Arginine succinyltransferase pathway, arginine => glutamate (M00879)
  Lipoic acid biosynthesis, plants and bacteria, octanoyl-ACP => dihydrolipoyl-E2/H (M00881)
  Molybdenum cofactor biosynthesis, GTP => molybdenum cofactor (M00880)
  Pyrimidine deoxyribonucleotide biosynthesis, UDP => dTTP (M00938)
  Pyrimidine degradation, uracil => 3-hydroxypropanoate (M00939)
  Proline degradation, proline => glutamate (M00970)
  Lysine degradation, bacteria, L-lysine => succinate (M00956)
  Guanine ribonucleotide degradation, GMP => Urate (M00959)
  UDP-GlcNAc biosynthesis, prokaryotes, Fru-6P => UDP-GlcNAc (M00909)
  Adenine ribonucleotide degradation, AMP => Urate (M00958)
  Thiamine salvage pathway, HMP/HET => TMP (M00899)
  Ubiquinone biosynthesis, O2-independent, prokaryotes, chorismate (+ polyprenyl-PP) => ubiquinol (M00989)
  UDP-MurNAc biosynthesis, Fru-6P => UDP-MurNAc (M00995)
  GDP-L-Fuc biosynthesis, GDP-Man => GDP-L-Fuc (M01016)
  PreQ1 biosynthesis, GTP => 7-Aminomethyl-7-deazaguanine (M00988)
  Sulfoquinovose degradation, sulfoglycolytic Embden-Meyerhof pathway, beta-sulfoquinovose => (S)-DHPS (M01049)
  UDP-ManNAcA biosynthesis, UDP-GlcNAc => UDP-ManNAcA (M01014)
  dTDP-D-Fuc4NAc biosynthesis, Glc-1P => dTDP-D-Fuc4NAc (M01025)
  Methylcitrate cycle (M00982)
  GDP-Man biosynthesis, Fru-6P => GDP-Man (M01000)
  dTDP-Qui4NAc biosynthesis, Glc-1P => dTDP-Qui4NAc (M01026)

Related pathways:
  Glycolysis / Gluconeogenesis; Citrate cycle (TCA cycle); Pentose phosphate pathway; Pentose and glucuronate interconversions; Fructose and mannose metabolism; Galactose metabolism; Ascorbate and aldarate metabolism; Fatty acid biosynthesis; Fatty acid degradation; Secondary bile acid biosynthesis; Ubiquinone and other terpenoid-quinone biosynthesis; Oxidative phosphorylation; Arginine biosynthesis; Purine metabolism; Pyrimidine metabolism; Alanine, aspartate and glutamate metabolism; Glycine, serine and threonine metabolism; Monobactam biosynthesis; Cysteine and methionine metabolism; Valine, leucine and isoleucine degradation; Valine, leucine and isoleucine biosynthesis; Lysine biosynthesis; Lysine degradation; Arginine and proline metabolism; Carbapenem biosynthesis; Histidine metabolism; Tyrosine metabolism; Phenylalanine metabolism; Chlorocyclohexane and chlorobenzene degradation; Benzoate degradation; Fluorobenzoate degradation; Tryptophan metabolism; Phenylalanine, tyrosine and tryptophan biosynthesis; Novobiocin biosynthesis; beta-Alanine metabolism; Taurine and hypotaurine metabolism; Phosphonate and phosphinate metabolism; Selenocompound metabolism; Cyanoamino acid metabolism; D-Amino acid metabolism; Glutathione metabolism; Starch and sucrose metabolism; Other glycan degradation; Amino sugar and nucleotide sugar metabolism; Streptomycin biosynthesis; Polyketide sugar unit biosynthesis; Acarbose and validamycin biosynthesis; Lipopolysaccharide biosynthesis; O-Antigen nucleotide sugar biosynthesis; O-Antigen repeat unit biosynthesis; Exopolysaccharide biosynthesis; Peptidoglycan biosynthesis; Teichoic acid biosynthesis; Glycerolipid metabolism; Inositol phosphate metabolism; Glycerophospholipid metabolism; Ether lipid metabolism; alpha-Linolenic acid metabolism; Sphingolipid metabolism; Pyruvate metabolism; Dioxin degradation; Xylene degradation; Toluene degradation; Chloroalkane and chloroalkene degradation; Naphthalene degradation; Aminobenzoate degradation; Glyoxylate and dicarboxylate metabolism; Nitrotoluene degradation; Propanoate metabolism; Styrene degradation; Butanoate metabolism; C5-Branched dibasic acid metabolism; One carbon pool by folate; Methane metabolism; Thiamine metabolism; Riboflavin metabolism; Vitamin B6 metabolism; Nicotinate and nicotinamide metabolism; Pantothenate and CoA biosynthesis; Biotin metabolism; Lipoic acid metabolism; Folate biosynthesis; Porphyrin metabolism; Terpenoid backbone biosynthesis; Pinene, camphor and geraniol degradation; Nitrogen metabolism; Sulfur metabolism; Caprolactam degradation; Degradation of flavonoids; Biosynthesis of various plant secondary metabolites; Biosynthesis of unsaturated fatty acids; Biosynthesis of siderophore group nonribosomal peptides
